Cardiolipin Biosynthesis CL(13:0/14:0/16:0/23:0) (SMP0225551)

Organism: Homo sapiens
Category: Metabolite Pathway / Metabolic

Summary
Cardiolipin (CL) is an important component of the inner mitochondrial membrane where it constitutes about 20% of the total lipid composition. It is essential for the optimal function of numerous enzymes that are involved in mitochondrial energy metabolism (Wikipedia). Cardiolipin biosynthesis occurs mainly in the mitochondria, but there also exists an alternative synthesis route for CDP-diacylglycerol that takes place in the endoplasmic reticulum. This second route may supplement this pathway. All membrane-localized enzymes are coloured dark green in the image. First, dihydroxyacetone phosphate (or glycerone phosphate) from glycolysis is used by the cytosolic enzyme glycerol-3-phosphate dehydrogenase [NAD(+)] to synthesize sn-glycerol 3-phosphate. Second, the mitochondrial outer membrane enzyme glycerol-3-phosphate acyltransferase esterifies an acyl-group to the sn-1 position of sn-glycerol 3-phosphate to form 1-acyl-sn-glycerol 3-phosphate (lysophosphatidic acid or LPA). Third, the enzyme 1-acyl-sn-glycerol-3-phosphate acyltransferase converts LPA into phosphatidic acid (PA or 1,2-diacyl-sn-glycerol 3-phosphate) by esterifying an acyl-group to the sn-2 position of the glycerol backbone. PA is then transferred to the inner mitochondrial membrane to continue cardiolipin synthesis. Fourth, magnesium-dependent phosphatidate cytidylyltransferase catalyzes the conversion of PA into CDP-diacylglycerol. Fifth, CDP-diacylglycerol--glycerol-3-phosphate 3-phosphatidyltransferase synthesizes phosphatidylglycerophosphate (PGP). Sixth, phosphatidylglycerophosphatase and protein-tyrosine phosphatase dephosphorylates PGP to form phosphatidylglycerol (PG). Last, cardiolipin synthase catalyzes the synthesis of cardiolipin by transferring a phosphatidyl group from a second CDP-diacylglycerol to PG. It requires a divalent metal cation cofactor.

Proteins
Glycerol-3-phosphate dehydrogenase [NAD(+)], cytoplasmic (GPD1, P21695); 1-Acyl-sn-glycerol-3-phosphate acyltransferase epsilon (AGPAT5, Q9NUQ2); Phosphatidate cytidylyltransferase 2 (CDS2, O95674); CDP-diacylglycerol--glycerol-3-phosphate 3-phosphatidyltransferase, mitochondrial (PGS1, Q32NB8); Phosphatidylglycerophosphatase and protein-tyrosine phosphatase 1 (PTPMT1, Q8WUK0); Cardiolipin synthase (CRLS1, Q9UJA2); Glycerol-3-phosphate acyltransferase

Genes in the diagram
GPAM

Metabolites
Coenzyme A; Cytidine monophosphate; Cytidine triphosphate; Dihydroxyacetone phosphate; Glycerol 3-phosphate; Hydrogen Ion; NAD; NADH; PG(16:0/16:0); Phosphate; Pyrophosphate; Tetradecanoyl-CoA ; Tridecanoyl-CoA; Water

Reactions among these elements
1. Dihydroxyacetone phosphate + NADH => Glycerol 3-phosphate + NAD; enzyme: Glycerol-3-phosphate dehydrogenase [NAD(+)], cytoplasmic (GPD1)

References
PMID 16678169, PMID 21173190, PMID 22409430, PMID 18238778, PMID 16460752, PMID 24549054, PMID 7772607, PMID 14702039, PMID 17974005